AGORA2 Yersinia pseudotuberculosis YPIII: Phenylalanine metabolism
Organism: Yersinia pseudotuberculosis YPIII
13 reactions and 21 genes.

- L-Arogenate + proton -> Carbon dioxide + Water + L-phenylalanine in the cytosol. L-Arogenate hydro-lyase (EC 4.2.1.51), encoded by 502800.6.3685_14.peg. MetaNetX MNXR8552.
- 2-Oxoglutarate + L-phenylalanine <-> L-glutamate + keto-phenylpyruvate in the cytosol. Phenylalanine Transaminase (EC 2.6.1.1, 2.6.1.42, 2.6.1.5, 2.6.1.57, 2.6.1.58, 2.6.1.9), encoded by 502800.6.2408_21.peg or 502800.6.2728_20.peg or 502800.6.2860_16_21.peg or 502800.6.2860_16_21.peg or 502800.6.4167_16.peg or 502800.6.637_21.peg. Rhea 25155; KEGG R00694; MetaNetX MNXR102631.
- proton + L-phenylalanine -> Carbon dioxide + 2-phenylethanamine in the cytosol. L-Phenylalanine Carboxy-Lyase (EC 4.1.1.28, 4.1.1.53), encoded by g.1842.peg.2824 or g.1842.peg.3219. Rhea 19720; KEGG R00699; MetaNetX MNXR102650.
- D-Erythrose 4-phosphate + Water + Phosphoenolpyruvate -> 2-Dehydro-3-deoxy-D-arabino-heptonate 7-phosphate + hydrogenphosphate in the cytosol. 3-deoxy-D-arabino-heptulosonate 7-phosphate synthetase (EC 4.1.2.15), encoded by (g.1842.peg.2858 or g.1842.peg.2441 or g.1842.peg.1111) and unknown genes. MetaNetX MNXR1486.
- 2-Dehydro-3-deoxy-D-arabino-heptonate 7-phosphate -> 3-Dehydroquinate + hydrogenphosphate in the cytosol. 3-dehydroquinate synthase (EC 4.2.3.4), encoded by g.1842.peg.1552. MetaNetX MNXR1594.
- 3-Dehydroquinate -> 3-Dehydroshikimate + Water in the cytosol. 3-dehydroquinate dehydratase, irreversible (EC 4.2.1.10), encoded by g.1842.peg.4548. MetaNetX MNXR55233.
- 3-Dehydroshikimate + proton + Nicotinamide adenine dinucleotide phosphate - reduced <-> Nicotinamide adenine dinucleotide phosphate + Shikimate in the cytosol. shikimate dehydrogenase (EC 1.1.1.25), encoded by g.1842.peg.2077 or g.1842.peg.388. MetaNetX MNXR55917.
- ATP + Shikimate -> ADP + proton + Shikimate 5-phosphate in the cytosol. shikimate kinase (EC 2.7.1.71), encoded by 502800.6.242_1.peg or 502800.6.3542_3.peg. MetaNetX MNXR4842.
- Phosphoenolpyruvate + Shikimate 5-phosphate <-> 5-O-(1-Carboxyvinyl)-3-phosphoshikimate + hydrogenphosphate in the cytosol. 3-phosphoshikimate 1-carboxyvinyltransferase (EC 2.5.1.19), encoded by 502800.6.2883_6.peg. MetaNetX MNXR4464.
- 5-O-(1-Carboxyvinyl)-3-phosphoshikimate -> chorismate + hydrogenphosphate in the cytosol. chorismate synthase (EC 4.2.3.5), encoded by 502800.6.1614_9.peg. MetaNetX MNXR1160.
- chorismate -> Prephenate in the cytosol. chorismate mutase (EC 5.4.99.5), encoded by 502800.6.3625_10_13.peg or 502800.6.3626_10_23.peg. MetaNetX MNXR1159.
- L-Arogenate + Oxaloacetate <-> L-aspartate + Prephenate in the cytosol. L-arogenate:2-oxoglutarate aminotransferase (EC 2.6.1.57), encoded by 502800.6.2408_21.peg or 502800.6.2728_20.peg or 502800.6.2860_16_21.peg or 502800.6.2860_16_21.peg or 502800.6.4167_16.peg or 502800.6.637_21.peg. MetaNetX MNXR8691.
- proton + Prephenate -> Carbon dioxide + Water + keto-phenylpyruvate in the cytosol. prephenate dehydratase (EC 4.2.1.51), encoded by 502800.6.3625_10_13.peg or 502800.6.3685_14.peg. MetaNetX MNXR4404.